Cysteine metabolism in an organism or community that the file does not name
Subsystem of iCZ946 (ecunha1996/model_analysis), a genome-scale metabolic model of an organism or community that the file does not name. It holds 14 reactions and 17 genes.

reaction | equation | compartment | EC | gene rule | PMID
CTINBL: cystathionine beta-lyase, cystine | H2O + L-Cystine → Ammonium + Pyruvate + Thiocysteine | chloroplast | 4.4.1.8 | maker_Scaffold_875-augustus-gene-0.232 | -
CYSTBL: cystathionine beta-lyase | H+ + Hydrogen sulfide + Ammonium + Pyruvate → L-Cysteine + H2O | chloroplast | 4.4.1.8 | maker_Scaffold_875-augustus-gene-0.232 | -
CYSDO: cysteine dioxygenase | L-Cysteine + O2 → 3-Sulfino-L-alanine + H+ | chloroplast | 1.13.11.20 | maker_Scaffold_459-snap-gene-0.207 | -
AATG: aspartate aminotransferase, glutamate forming | 3-Sulfino-L-alanine + 2-Oxoglutarate → 3-Sulfinopyruvate + L-Glutamate | chloroplast | 2.6.1.1 | maker_Scaffold_1084-augustus-gene-0.39 | -
AATC: aspartate aminotransferase, cysteate forming | 2-Oxoglutarate + L-Cysteate ⇌ 3-Sulfopyruvate + L-Glutamate | chloroplast | 2.6.1.1 | maker_Scaffold_1084-augustus-gene-0.39 | -
CYSAT: aspartate aminotransferase, cysteine forming, mitochondria | L-Glutamate + Mercaptopyruvate → 2-Oxoglutarate + L-Cysteine | chloroplast | 2.6.1.1 | maker_Scaffold_1084-augustus-gene-0.39 | -
CYSTL: cysteine---tRNA ligase | ATP + L-Cysteine + tRNA(Cys) → AMP + L-Cysteinyl-tRNA(Cys) + Diphosphate | cytoplasm | 6.1.1.16 | (maker_Scaffold_25-augustus-gene-0.62) or (genemark_Scaffold_54-abinit-gene-0.48) | -
SAT: serine O-acetyltransferase | Acetyl-CoA + L-Serine → O-Acetyl-L-serine + CoA | chloroplast | 2.3.1.30 | (maker_Scaffold_1599-augustus-gene-0.12) or (maker_Scaffold_234-augustus-gene-0.185) | -
CYSS: cysteine synthase | O-Acetyl-L-serine + Hydrogen sulfide → Acetate + L-Cysteine | chloroplast | 2.5.1.47 | (maker_Scaffold_732-augustus-gene-0.46) or (augustus_masked_Scaffold_13-abinit-gene-0.17) or (maker_Scaffold_1404-augustus-gene-0.24) or (maker_Scaffold_338-augustus-gene-0.67) or (maker_Scaffold_86-augustus-gene-0.117) | -
CYSS(trdrd): cysteine synthase, thioredoxin | O-Acetyl-L-serine + Reduced thioredoxin + Thiosulfate → Acetate + L-Cysteine + H+ + HSO3 + Oxidized thioredoxin | chloroplast | 2.5.1.47 | (maker_Scaffold_324-augustus-gene-0.51 and augustus_masked_Scaffold_13-abinit-gene-0.17) or (maker_Scaffold_86-augustus-gene-0.117) or (maker_Scaffold_324-augustus-gene-0.51 and maker_Scaffold_732-augustus-gene-0.46) or (maker_Scaffold_1404-augustus-gene-0.24) or (maker_Scaffold_338-augustus-gene-0.67) or (maker_Scaffold_1792-snap-gene-0.41 and augustus_masked_Scaffold_13-abinit-gene-0.17) or (maker_Scaffold_1792-snap-gene-0.41 and maker_Scaffold_732-augustus-gene-0.46) or (genemark_Scaffold_875-abinit-gene-0.68 and augustus_masked_Scaffold_13-abinit-gene-0.17) or (genemark_Scaffold_875-abinit-gene-0.68 and maker_Scaffold_732-augustus-gene-0.46) or (genemark_Scaffold_242-abinit-gene-0.5 and augustus_masked_Scaffold_13-abinit-gene-0.17) or (genemark_Scaffold_242-abinit-gene-0.5 and maker_Scaffold_732-augustus-gene-0.46) or (augustus_masked_Scaffold_797-abinit-gene-0.1 and augustus_masked_Scaffold_13-abinit-gene-0.17) or (augustus_masked_Scaffold_797-abinit-gene-0.1 and maker_Scaffold_732-augustus-gene-0.46) | -
SATm: serine O-acetyltransferase, mitochondria | Acetyl-CoA + L-Serine → O-Acetyl-L-serine + CoA | mitochondrion | 2.3.1.30 | (maker_Scaffold_1599-augustus-gene-0.12) or (maker_Scaffold_234-augustus-gene-0.185) | -
AATCm: aspartate aminotransferase, cysteate forming, mitochondria | 2-Oxoglutarate + L-Cysteate ⇌ 3-Sulfopyruvate + L-Glutamate | mitochondrion | 2.6.1.1 | maker_Scaffold_1084-augustus-gene-0.39 | -
CYSATm: aspartate aminotransferase, cysteine forming | L-Glutamate + Mercaptopyruvate → 2-Oxoglutarate + L-Cysteine | mitochondrion | 2.6.1.1 | maker_Scaffold_1084-augustus-gene-0.39 | -
AATGm: aspartate aminotransferase, glutamate forming, mitochondria | 3-Sulfino-L-alanine + 2-Oxoglutarate → 3-Sulfinopyruvate + L-Glutamate | mitochondrion | 2.6.1.1 | maker_Scaffold_1084-augustus-gene-0.39 | -